# Biotin metabolism - Clavispora lusitaniae ATCC 42720
KEGG pathway clu00780
Organism: Clavispora lusitaniae ATCC 42720 (Eukaryotes > Fungi > Ascomycetes > Pichiomycetes)
Projected from a reference pathway through KEGG orthologs, so not all of it need apply to this organism.
Class: Metabolism > Metabolism of cofactors and vitamins

Biotin (vitamin H or vitamin B7) is the essential cofactor of biotin-dependent carboxylases, such as pyruvate carboxylase and acetyl-CoA carboxylase. Mammals cannot synthesize biotin, while in bacteria, fungi, and plants it is synthesized from pimelate thioester through different pathways. In E. coli and many organisms, pimelate thioester is derived from malonyl-ACP. The pathway starts with the methylation to malonyl-ACP methyl ester, followed by the fatty acid chain elongation cycle to form pimeloyl-ACP methyl ester, which is then demethylated to form pimeloyl-ACP. Pimeloyl-ACP is converted to biotin through the final four steps in the biotin bicyclic ring assembly, which are conserved among biotin-producing organisms. In B. subtilis, biotin is derived from pimeloyl-ACP formed by oxidative cleavage of long-chain acyl-ACPs. Some bacteria synthesize biotin from pimeloyl-CoA derived from pimelate. Biotin is covalently attached to biotin-dependent carboxylase by biotin protein ligase, also known as holocarboxylase synthase in mammals, to form an active holocarboxylase. After degradation of the biotinylated carboxylase into biocytin, it is further degraded by biotinidase to release free biotin, which is recycled in holocarboxylase synthesis. Biotin is catabolized by beta-oxidation of the valeric acid side chain or oxidation of sulfur in the heterocyclic ring.

Reactions
  Malonyl-[acp] methyl ester => 3-Ketoglutaryl-[acp] methyl ester. Malonyl-[acp] methyl ester + Malonyl-[acyl-carrier protein] <=> 3-Ketoglutaryl-[acp] methyl ester + CO2 + Acyl-carrier protein (R10115, EC 2.3.1.179). Catalysed by 3-oxoacyl-[acyl-carrier-protein] synthase II: CLUG_01949.
  3-Ketoglutaryl-[acp] methyl ester => 3-Hydroxyglutaryl-[acp] methyl ester. 3-Ketoglutaryl-[acp] methyl ester + NADPH + H+ <=> 3-Hydroxyglutaryl-[acp] methyl ester + NADP+ (R10116, EC 1.1.1.100). Catalysed by 3-oxoacyl-[acyl-carrier protein] reductase: CLUG_03048.
  Glutaryl-[acp] methyl ester => 3-Ketopimeloyl-[acp] methyl ester. Glutaryl-[acp] methyl ester + Malonyl-[acyl-carrier protein] <=> 3-Ketopimeloyl-[acp] methyl ester + CO2 + Acyl-carrier protein (R10119, EC 2.3.1.179). Catalysed by 3-oxoacyl-[acyl-carrier-protein] synthase II: CLUG_01949.
  3-Ketopimeloyl-[acp] methyl ester => 3-Hydroxypimeloyl-[acp] methyl ester. 3-Ketopimeloyl-[acp] methyl ester + NADPH + H+ <=> 3-Hydroxypimeloyl-[acp] methyl ester + NADP+ (R10120, EC 1.1.1.100). Catalysed by 3-oxoacyl-[acyl-carrier protein] reductase: CLUG_03048.
  Dethiobiotin => Biotin. Dethiobiotin + Sulfur donor + 2 S-Adenosyl-L-methionine + 2 e- + 2 H+ <=> Biotin + 2 L-Methionine + 2 5'-Deoxyadenosine (R01078, EC 2.8.1.6). Catalysed by biotin synthase: CLUG_03674.
  Biotin => Biotinyl-5'-AMP. ATP + Biotin <=> Diphosphate + Biotinyl-5'-AMP (R01074, EC 6.3.4.10, 6.3.4.11, 6.3.4.15, 6.3.4.9). Catalysed by biotin---protein ligase: CLUG_02270.
  Biotinyl-5'-AMP => Holo-[carboxylase]. Biotinyl-5'-AMP + Apo-[carboxylase] <=> AMP + Holo-[carboxylase] (R05145, EC 6.3.4.10, 6.3.4.11, 6.3.4.15, 6.3.4.9). Catalysed by biotin---protein ligase: CLUG_02270.

Compounds on the reference map, across all species
L-Lysine; Urea; Biotin; 7,8-Diaminononanoate; Pimeloyl-CoA; 8-Amino-7-oxononanoate; Malonyl-[acyl-carrier protein]; Biotinyl-CoA; Dethiobiotin; Pimelate; Biocytin; Biotinyl-5'-AMP; Holo-[carboxylase]; Malonyl-[acp] methyl ester; Pimeloyl-[acyl-carrier protein]; Pimeloyl-[acyl-carrier protein] methyl ester; 3-Ketoglutaryl-[acp] methyl ester; 3-Hydroxyglutaryl-[acp] methyl ester; Enoylglutaryl-[acp] methyl ester; Glutaryl-[acp] methyl ester; 3-Ketopimeloyl-[acp] methyl ester; 3-Hydroxypimeloyl-[acp] methyl ester; Enoylpimeloyl-[acp] methyl ester; Bisnorbiotin; Tetranorbiotin; Biotin sulfoxide; Biotin sulfone; Long-chain acyl-[acyl-carrier protein]; 8-Amino-7-(carboxyamino)nonanoate

Related pathways
  Fatty acid biosynthesis; Lysine degradation
